28129.57 (emmamglass/ProbioticsAndWomensHealth): D-Glutamine and D-glutamate metabolism
Organism: Prevotella denticola
3 reactions and 3 genes.
The model file names no subsystems; reactions are grouped by the subsystem or pathway that their identifiers have in BiGG, VMH, KEGG or MetaCyc, so a group may be only a fragment of its pathway.
Identifiers like pdn:HMPREF9137_0554 are KEGG genes, often of other species, which seem to stand in for this genome's matching genes.

- L-Glutamate <=> D-Glutamate in the cytosol. Glutamate Racemase (EC 5.1.1.3), encoded by pdn:HMPREF9137_0554.
- UDP-N-acetylmuramoyl-L-alanine + D-Glutamate + ATP => UDP-N-acetylmuramoyl-L-alanyl-D-glutamate + ADP + Phosphate + H+ in the cytosol. UDP-N-acetylmuramoyl-L-alanine:D-glutamate ligase(ADP-forming) (EC 6.3.2.9), encoded by pdn:HMPREF9137_0788.
- UDP-MurNAc + ATP + L-Alanine => ADP + Phosphate + H+ + UDP-N-acetylmuramoyl-L-alanine in the cytosol. UDP-N-acetylmuramate:L-alanine ligase (ADP-forming) (EC 6.3.2.8), encoded by pdn:HMPREF9137_0785.